Path2Models BMID000000141931: Toluene degradation
Organism: Gallionella capsiferriformans (strain ES-2)
1 reaction and 1 gene.
The model assigns no subsystems; reactions are grouped by the KEGG pathway of their KEGG reaction, so a group may be only a fragment of its pathway. Arrows are two-way because the pipeline did not curate directions.

1. Toluene,NADPH:oxogen oxidoreductase (3-hydroxylating) (MNXR15357_i), EC 1.14.13.-
   H2O + 3-phenylphenol + NADP(+) <-> H(+) + dioxygen + NADPH + toluene  (intracellular)
   Genes: Galf_2587
   KEGG R03562